Generic genome-scale metabolic model of Homo sapiens (QuantitativeBiology/ai-hackathon-humangem): Transport reactions (part 5 of 22)
Organism: Homo sapiens
4018 reactions and 538 genes.

597. Transport of Isoleucine, Mitochondrial, EC 1.1.1.42
   isoleucine [cytosol] ⇌ isoleucine [mitochondria]
   Evidence: PMID 11004451

598. transport of isoleucine (cytosol to mitochondria)
   H+ [inner mitochondria] + isoleucine [cytosol] → H+ [mitochondria] + isoleucine [mitochondria]

599. transport of isoleucine and serine (cytosol to extracellular)
   isoleucine [cytosol] + serine [extracellular] ⇌ isoleucine [extracellular] + serine [cytosol]
   Genes: SLC7A5
   Evidence: PMID 14770309, 14770310

600. transport of isoleucine and tryptophan (cytosol to extracellular)
   isoleucine [cytosol] + tryptophan [extracellular] ⇌ isoleucine [extracellular] + tryptophan [cytosol]
   Genes: SLC7A5
   Evidence: PMID 14770309, 14770310

601. transport of isoleucine and phenylalanine (cytosol to extracellular)
   isoleucine [cytosol] + phenylalanine [extracellular] ⇌ isoleucine [extracellular] + phenylalanine [cytosol]
   Genes: SLC7A5
   Evidence: PMID 14770309, 14770310

602. transport of isoleucine and tyrosine (cytosol to extracellular)
   isoleucine [cytosol] + tyrosine [extracellular] ⇌ isoleucine [extracellular] + tyrosine [cytosol]
   Genes: SLC7A5
   Evidence: PMID 14770309, 14770310

603. transport of isoleucine and leucine (cytosol to extracellular)
   isoleucine [cytosol] + leucine [extracellular] ⇌ isoleucine [extracellular] + leucine [cytosol]
   Genes: SLC7A5
   Evidence: PMID 14770309, 14770310

604. transport of isoleucine and proline (cytosol to extracellular)
   isoleucine [cytosol] + proline [extracellular] ⇌ isoleucine [extracellular] + proline [cytosol]
   Genes: SLC7A5
   Evidence: PMID 14770309, 14770310

605. transport of isoleucine and valine (cytosol to extracellular)
   isoleucine [cytosol] + valine [extracellular] ⇌ isoleucine [extracellular] + valine [cytosol]
   Genes: SLC7A5
   Evidence: PMID 14770309, 14770310

606. transport of isoleucine and threonine (cytosol to extracellular)
   isoleucine [cytosol] + threonine [extracellular] ⇌ isoleucine [extracellular] + threonine [cytosol]
   Genes: SLC7A5
   Evidence: PMID 14770309, 14770310

607. transport of isoleucine and serine (cytosol to extracellular)
   isoleucine [extracellular] + Na+ [extracellular] + serine [cytosol] → isoleucine [cytosol] + Na+ [cytosol] + serine [extracellular]
   Evidence: PMID 14770309, 14770310

608. transport of isoleucine and serine (cytosol to extracellular)
   isoleucine [cytosol] + Na+ [extracellular] + serine [extracellular] → isoleucine [extracellular] + Na+ [cytosol] + serine [cytosol]
   Genes: SLC7A6 or SLC7A5
   Evidence: PMID 14770309, 14770310

609. transport of isoleucine and tryptophan (cytosol to extracellular)
   isoleucine [extracellular] + Na+ [extracellular] + tryptophan [cytosol] → isoleucine [cytosol] + Na+ [cytosol] + tryptophan [extracellular]
   Genes: SLC7A6
   Evidence: PMID 14770309, 14770310

610. transport of isoleucine and methionine (cytosol to extracellular)
   isoleucine [cytosol] + methionine [extracellular] + Na+ [extracellular] → isoleucine [extracellular] + methionine [cytosol] + Na+ [cytosol]
   Genes: SLC7A6 or SLC7A5
   Evidence: PMID 14770309, 14770310

611. transport of isoleucine and tyrosine (cytosol to extracellular)
   isoleucine [extracellular] + Na+ [extracellular] + tyrosine [cytosol] → isoleucine [cytosol] + Na+ [cytosol] + tyrosine [extracellular]
   Genes: SLC7A6
   Evidence: PMID 14770309, 14770310

612. transport of isoleucine and tryptophan (cytosol to extracellular)
   isoleucine [cytosol] + Na+ [extracellular] + tryptophan [extracellular] → isoleucine [extracellular] + Na+ [cytosol] + tryptophan [cytosol]
   Genes: SLC7A6 or SLC7A5
   Evidence: PMID 14770309, 14770310

613. transport of isoleucine and proline (cytosol to extracellular)
   isoleucine [extracellular] + Na+ [extracellular] + proline [cytosol] → isoleucine [cytosol] + Na+ [cytosol] + proline [extracellular]
   Evidence: PMID 14770309, 14770310

614. transport of isoleucine and phenylalanine (cytosol to extracellular)
   isoleucine [cytosol] + Na+ [extracellular] + phenylalanine [extracellular] → isoleucine [extracellular] + Na+ [cytosol] + phenylalanine [cytosol]
   Genes: SLC7A6
   Evidence: PMID 14770309, 14770310

615. transport of isoleucine and valine (cytosol to extracellular)
   isoleucine [extracellular] + Na+ [extracellular] + valine [cytosol] → isoleucine [cytosol] + Na+ [cytosol] + valine [extracellular]
   Evidence: PMID 14770309, 14770310

616. transport of isoleucine and tyrosine (cytosol to extracellular)
   isoleucine [cytosol] + Na+ [extracellular] + tyrosine [extracellular] → isoleucine [extracellular] + Na+ [cytosol] + tyrosine [cytosol]
   Genes: SLC7A6
   Evidence: PMID 14770309, 14770310

617. transport of isoleucine and threonine (cytosol to extracellular)
   isoleucine [extracellular] + Na+ [extracellular] + threonine [cytosol] → isoleucine [cytosol] + Na+ [cytosol] + threonine [extracellular]
   Evidence: PMID 14770309, 14770310

618. transport of isoleucine and leucine (cytosol to extracellular)
   isoleucine [cytosol] + leucine [extracellular] + Na+ [extracellular] → isoleucine [extracellular] + leucine [cytosol] + Na+ [cytosol]
   Genes: SLC7A6
   Evidence: PMID 14770309, 14770310

619. transport of homoserine and isoleucine (cytosol to extracellular)
   homoserine [cytosol] + isoleucine [extracellular] + Na+ [extracellular] → homoserine [extracellular] + isoleucine [cytosol] + Na+ [cytosol]
   Evidence: PMID 14770309, 14770310

620. transport of isoleucine and proline (cytosol to extracellular)
   isoleucine [cytosol] + Na+ [extracellular] + proline [extracellular] → isoleucine [extracellular] + Na+ [cytosol] + proline [cytosol]
   Evidence: PMID 14770309, 14770310

621. transport of isoleucine and lysine (cytosol to extracellular)
   isoleucine [extracellular] + lysine [cytosol] + Na+ [extracellular] → isoleucine [cytosol] + lysine [extracellular] + Na+ [cytosol]
   Genes: SLC7A6
   Evidence: PMID 14770309, 14770310

622. transport of isoleucine and valine (cytosol to extracellular)
   isoleucine [cytosol] + Na+ [extracellular] + valine [extracellular] → isoleucine [extracellular] + Na+ [cytosol] + valine [cytosol]
   Genes: SLC7A6
   Evidence: PMID 14770309, 14770310

623. transport of isoleucine and ornithine (cytosol to extracellular)
   isoleucine [extracellular] + Na+ [extracellular] + ornithine [cytosol] → isoleucine [cytosol] + Na+ [cytosol] + ornithine [extracellular]
   Genes: SLC7A6
   Evidence: PMID 14770309, 14770310

624. transport of isoleucine and threonine (cytosol to extracellular)
   isoleucine [cytosol] + Na+ [extracellular] + threonine [extracellular] → isoleucine [extracellular] + Na+ [cytosol] + threonine [cytosol]
   Genes: SLC7A6
   Evidence: PMID 14770309, 14770310

625. transport of citrulline and isoleucine (cytosol to extracellular)
   citrulline [cytosol] + isoleucine [extracellular] + Na+ [extracellular] → citrulline [extracellular] + isoleucine [cytosol] + Na+ [cytosol]
   Genes: SLC7A6
   Evidence: PMID 14770309, 14770310

626. transport of citrulline and valine (cytosol to extracellular)
   citrulline [extracellular] + valine [cytosol] → citrulline [cytosol] + valine [extracellular]
   Genes: SLC7A9 and SLC7A6 and SLC3A1
   Evidence: PMID 14770309, 14770310

627. transport of citrulline and lysine (cytosol to mitochondria)
   citrulline [cytosol] + H+ [cytosol] + lysine [mitochondria] → citrulline [mitochondria] + H+ [mitochondria] + lysine [cytosol]
   Genes: SLC25A2
   Evidence: PMID 14598172

628. transport of citrulline and histidine (cytosol to mitochondria)
   citrulline [mitochondria] + H+ [inner mitochondria] + histidine [cytosol] → citrulline [cytosol] + H+ [mitochondria] + histidine [mitochondria]
   Genes: SLC25A2
   Evidence: PMID 14598172

629. transport of citrulline and histidine (cytosol to mitochondria)
   citrulline [cytosol] + H+ [inner mitochondria] + histidine [mitochondria] → citrulline [mitochondria] + H+ [mitochondria] + histidine [cytosol]
   Genes: SLC25A2
   Evidence: PMID 14598172

630. transport of citrulline and ornithine (cytosol to mitochondria)
   citrulline [mitochondria] + H+ [inner mitochondria] + ornithine [cytosol] → citrulline [cytosol] + H+ [mitochondria] + ornithine [mitochondria]
   Genes: SLC25A15 or SLC25A2
   Evidence: PMID 14598172

631. transport of citrulline and ornithine (cytosol to mitochondria)
   citrulline [cytosol] + H+ [cytosol] + ornithine [mitochondria] → citrulline [mitochondria] + H+ [mitochondria] + ornithine [cytosol]
   Genes: SLC25A15 or SLC25A2
   Evidence: PMID 14598172

632. transport of citrulline (cytosol to mitochondria)
   citrulline [mitochondria] + H+ [inner mitochondria] → citrulline [cytosol] + H+ [mitochondria]
   Genes: SLC25A15 or SLC25A2
   Evidence: PMID 14598172, 8132483

633. transport of citrulline (cytosol to Golgi apparatus)
   citrulline [cytosol] ⇌ citrulline [Golgi apparatus]

634. transport of glutamine and ornithine (cytosol to extracellular)
   glutamine [extracellular] + Na+ [extracellular] + ornithine [cytosol] → glutamine [cytosol] + Na+ [cytosol] + ornithine [extracellular]
   Genes: SLC7A6
   Evidence: PMID 14770309, 14770310

635. transport of ornithine (cytosol to extracellular)
   ornithine [extracellular] → ornithine [cytosol]
   Genes: SLC7A2 or SLC38A4 or SLC7A1 or SLC7A3
   Evidence: PMID 14770310, 11004451, 15465786, 16082501, 17466261, 7718542, 10049700, 10072483, 10391915, 10574970, 11311135, 11389679, 11557028, 11564694, 11742812, 11827462, 12117417, 12824232, 14574404, 7690540, 9751058, 9759917, 12883891, 16288981, 1904693, 4424190, 6432599, 9868191

636. transport of ornithine and serine (cytosol to extracellular)
   Na+ [extracellular] + ornithine [cytosol] + serine [extracellular] → Na+ [cytosol] + ornithine [extracellular] + serine [cytosol]
   Genes: SLC7A6
   Evidence: PMID 14770309, 14770310

637. transport of ornithine and serine (cytosol to extracellular)
   ornithine [extracellular] + serine [cytosol] → ornithine [cytosol] + serine [extracellular]
   Genes: SLC7A9 and SLC7A6 and SLC3A1
   Evidence: PMID 14770309, 14770310

638. transport of methionine and ornithine (cytosol to extracellular)
   methionine [extracellular] + Na+ [extracellular] + ornithine [cytosol] → methionine [cytosol] + Na+ [cytosol] + ornithine [extracellular]
   Genes: SLC7A6
   Evidence: PMID 14770309, 14770310

639. transport of methionine (cytosol to mitochondria)
   methionine [cytosol] → methionine [mitochondria]
   Evidence: PMID 911815, 12930836, 16288981

640. transport of methionine and serine (cytosol to extracellular)
   methionine [cytosol] + Na+ [extracellular] + serine [extracellular] → methionine [extracellular] + Na+ [cytosol] + serine [cytosol]
   Genes: SLC7A5
   Evidence: PMID 14770309, 14770310

641. transport of methionine and serine (cytosol to extracellular)
   methionine [extracellular] + Na+ [extracellular] + serine [cytosol] → methionine [cytosol] + Na+ [cytosol] + serine [extracellular]
   Genes: SLC7A6 or SLC7A5
   Evidence: PMID 14770309, 14770310

642. transport of methionine and tryptophan (cytosol to extracellular)
   methionine [cytosol] + Na+ [extracellular] + tryptophan [extracellular] → methionine [extracellular] + Na+ [cytosol] + tryptophan [cytosol]
   Genes: SLC7A5
   Evidence: PMID 14770309, 14770310

643. transport of methionine and tryptophan (cytosol to extracellular)
   methionine [extracellular] + Na+ [extracellular] + tryptophan [cytosol] → methionine [cytosol] + Na+ [cytosol] + tryptophan [extracellular]
   Genes: SLC7A5
   Evidence: PMID 14770309, 14770310

644. transport of methionine and phenylalanine (cytosol to extracellular)
   methionine [cytosol] + Na+ [extracellular] + phenylalanine [extracellular] → methionine [extracellular] + Na+ [cytosol] + phenylalanine [cytosol]
   Evidence: PMID 14770309, 14770310

645. transport of methionine and phenylalanine (cytosol to extracellular)
   methionine [extracellular] + Na+ [extracellular] + phenylalanine [cytosol] → methionine [cytosol] + Na+ [cytosol] + phenylalanine [extracellular]
   Genes: SLC7A5
   Evidence: PMID 14770309, 14770310

646. transport of methionine and tyrosine (cytosol to extracellular)
   methionine [cytosol] + Na+ [extracellular] + tyrosine [extracellular] → methionine [extracellular] + Na+ [cytosol] + tyrosine [cytosol]
   Evidence: PMID 14770309, 14770310

647. transport of methionine and tyrosine (cytosol to extracellular)
   methionine [extracellular] + Na+ [extracellular] + tyrosine [cytosol] → methionine [cytosol] + Na+ [cytosol] + tyrosine [extracellular]
   Genes: SLC7A5
   Evidence: PMID 14770309, 14770310

648. transport of leucine and methionine (cytosol to extracellular)
   leucine [extracellular] + methionine [cytosol] + Na+ [extracellular] → leucine [cytosol] + methionine [extracellular] + Na+ [cytosol]
   Genes: SLC7A6
   Evidence: PMID 14770309, 14770310

649. transport of leucine and serine (cytosol to extracellular)
   leucine [cytosol] + Na+ [extracellular] + serine [extracellular] → leucine [extracellular] + Na+ [cytosol] + serine [cytosol]
   Genes: SLC7A5
   Evidence: PMID 14770309, 14770310

650. transport of leucine and serine (cytosol to extracellular)
   leucine [extracellular] + Na+ [extracellular] + serine [cytosol] → leucine [cytosol] + Na+ [cytosol] + serine [extracellular]
   Evidence: PMID 14770309, 14770310

651. transport of leucine and methionine (cytosol to extracellular)
   leucine [cytosol] + methionine [extracellular] + Na+ [extracellular] → leucine [extracellular] + methionine [cytosol] + Na+ [cytosol]
   Genes: SLC7A5
   Evidence: PMID 14770309, 14770310

652. transport of leucine and tryptophan (cytosol to extracellular)
   leucine [extracellular] + Na+ [extracellular] + tryptophan [cytosol] → leucine [cytosol] + Na+ [cytosol] + tryptophan [extracellular]
   Genes: SLC7A6
   Evidence: PMID 14770309, 14770310

653. transport of leucine and tryptophan (cytosol to extracellular)
   leucine [cytosol] + Na+ [extracellular] + tryptophan [extracellular] → leucine [extracellular] + Na+ [cytosol] + tryptophan [cytosol]
   Genes: SLC7A6 or SLC7A5
   Evidence: PMID 14770309, 14770310

654. transport of leucine and phenylalanine (cytosol to extracellular)
   leucine [extracellular] + Na+ [extracellular] + phenylalanine [cytosol] → leucine [cytosol] + Na+ [cytosol] + phenylalanine [extracellular]
   Genes: SLC7A6
   Evidence: PMID 14770309, 14770310

655. transport of leucine and phenylalanine (cytosol to extracellular)
   leucine [cytosol] + Na+ [extracellular] + phenylalanine [extracellular] → leucine [extracellular] + Na+ [cytosol] + phenylalanine [cytosol]
   Genes: SLC7A6
   Evidence: PMID 14770309, 14770310

656. transport of leucine and tyrosine (cytosol to extracellular)
   leucine [extracellular] + Na+ [extracellular] + tyrosine [cytosol] → leucine [cytosol] + Na+ [cytosol] + tyrosine [extracellular]
   Evidence: PMID 14770309, 14770310

657. transport of leucine and tyrosine (cytosol to extracellular)
   leucine [cytosol] + Na+ [extracellular] + tyrosine [extracellular] → leucine [extracellular] + Na+ [cytosol] + tyrosine [cytosol]
   Evidence: PMID 14770309, 14770310

658. transport of leucine and proline (cytosol to extracellular)
   leucine [extracellular] + Na+ [extracellular] + proline [cytosol] → leucine [cytosol] + Na+ [cytosol] + proline [extracellular]
   Evidence: PMID 14770309, 14770310

659. transport of leucine and valine (cytosol to extracellular)
   leucine [cytosol] + Na+ [extracellular] + valine [extracellular] → leucine [extracellular] + Na+ [cytosol] + valine [cytosol]
   Genes: SLC7A6
   Evidence: PMID 14770309, 14770310

660. transport of leucine and valine (cytosol to extracellular)
   leucine [extracellular] + Na+ [extracellular] + valine [cytosol] → leucine [cytosol] + Na+ [cytosol] + valine [extracellular]
   Evidence: PMID 14770309, 14770310

661. transport of leucine and threonine (cytosol to extracellular)
   leucine [cytosol] + Na+ [extracellular] + threonine [extracellular] → leucine [extracellular] + Na+ [cytosol] + threonine [cytosol]
   Genes: SLC7A6
   Evidence: PMID 14770309, 14770310

662. transport of leucine and threonine (cytosol to extracellular)
   leucine [extracellular] + Na+ [extracellular] + threonine [cytosol] → leucine [cytosol] + Na+ [cytosol] + threonine [extracellular]
   Evidence: PMID 14770309, 14770310

663. transport of leucine and lysine (cytosol to extracellular)
   leucine [cytosol] + lysine [extracellular] → leucine [extracellular] + lysine [cytosol]
   Genes: SLC7A9 and SLC7A6 and SLC3A1
   Evidence: PMID 14770309, 14770310

664. transport of homoserine and leucine (cytosol to extracellular)
   homoserine [cytosol] + leucine [extracellular] + Na+ [extracellular] → homoserine [extracellular] + leucine [cytosol] + Na+ [cytosol]
   Evidence: PMID 14770309, 14770310

665. transport of leucine and ornithine (cytosol to extracellular)
   leucine [cytosol] + ornithine [extracellular] → leucine [extracellular] + ornithine [cytosol]
   Genes: SLC7A9 and SLC7A6 and SLC3A1
   Evidence: PMID 14770309, 14770310

666. transport of leucine and lysine (cytosol to extracellular)
   leucine [extracellular] + lysine [cytosol] + Na+ [extracellular] → leucine [cytosol] + lysine [extracellular] + Na+ [cytosol]
   Genes: SLC7A6
   Evidence: PMID 14770309, 14770310

667. solute carrier (L-dopa)
   L-dopa [extracellular] + leucine [cytosol] → L-dopa [cytosol] + leucine [extracellular]
   Genes: SLC7A5 and SLC3A2
   Evidence: PMID 19035290, 12634921, 12063083, 11546643, 16027961, 11901210
   Note: Hans Gerhard Vogel, Franz J. Hock, Jochen Maas, Dieter Mayer (2006), Drug discovery and evaluation: Safety and pharmacokinetic assays, Springer publication, Chapter II D, page 456, table 3

668. transport of L-dopa (cytosol to extracellular)
   L-dopa [cytosol] ⇌ L-dopa [extracellular]
   Genes: SLC16A10

669. transport of leucine and ornithine (cytosol to extracellular)
   leucine [extracellular] + Na+ [extracellular] + ornithine [cytosol] → leucine [cytosol] + Na+ [cytosol] + ornithine [extracellular]
   Genes: SLC7A6
   Evidence: PMID 14770309, 14770310

670. Transport of L-Cystine (L-Leucine antiport) by B0, +At Transporter
   cystine [extracellular] + leucine [cytosol] → cystine [cytosol] + leucine [extracellular]
   Genes: SLC7A9 and SLC3A1
   Evidence: PMID 10958334, 19184091, 18195088, 11546643

671. Transport of L-Kynurenine, EC 5.1.3.1
   kynurenine [extracellular] + leucine [cytosol] ⇌ kynurenine [cytosol] + leucine [extracellular]
   Genes: SLC43A1

672. Transport of L-Kynurenine
   kynurenine [extracellular] ⇌ kynurenine [cytosol]

673. Transport of L-Kynurenine
   kynurenine [extracellular] + phenylalanine [cytosol] ⇌ kynurenine [cytosol] + phenylalanine [extracellular]
   Genes: SLC7A8

674. transport of phenylalanine (cytosol to extracellular)
   phenylalanine [cytosol] ⇌ phenylalanine [extracellular]
   Genes: (SLC7A8 and SLC3A2) or SLC7A5 or SLC16A10 or SLC43A1 or SLC7A7 or SLC43A2
   Evidence: PMID 12930836, 16288981, 911815, 10049700, 10574970, 11389679, 11557028, 11564694, 12824232, 14574404

675. transport of phenylalanine (cytosol to extracellular)
   Na+ [extracellular] + phenylalanine [extracellular] → Na+ [cytosol] + phenylalanine [cytosol]
   Genes: SLC38A2 or SLC38A4 or SLC6A19

676. transport of phenylalanine (cytosol to mitochondria)
   H+ [inner mitochondria] + phenylalanine [cytosol] → H+ [mitochondria] + phenylalanine [mitochondria]

677. transport of phenylalanine (cytosol to mitochondria)
   H+ [inner mitochondria] + phenylalanine [mitochondria] → H+ [mitochondria] + phenylalanine [cytosol]

678. transport of phenylalanine and serine (cytosol to extracellular)
   phenylalanine [cytosol] + serine [extracellular] ⇌ phenylalanine [extracellular] + serine [cytosol]
   Genes: SLC7A5
   Evidence: PMID 14770309, 14770310

679. transport of phenylalanine and tryptophan (cytosol to extracellular)
   phenylalanine [cytosol] + tryptophan [extracellular] ⇌ phenylalanine [extracellular] + tryptophan [cytosol]
   Genes: SLC7A5
   Evidence: PMID 14770309, 14770310

680. transport of phenylalanine and tyrosine (cytosol to extracellular)
   phenylalanine [cytosol] + tyrosine [extracellular] ⇌ phenylalanine [extracellular] + tyrosine [cytosol]
   Genes: SLC7A5
   Evidence: PMID 14770309, 14770310

681. transport of phenylalanine and proline (cytosol to extracellular)
   phenylalanine [cytosol] + proline [extracellular] ⇌ phenylalanine [extracellular] + proline [cytosol]
   Genes: SLC7A5
   Evidence: PMID 14770309, 14770310

682. transport of phenylalanine and valine (cytosol to extracellular)
   phenylalanine [cytosol] + valine [extracellular] ⇌ phenylalanine [extracellular] + valine [cytosol]
   Genes: SLC7A5
   Evidence: PMID 14770309, 14770310

683. transport of phenylalanine and threonine (cytosol to extracellular)
   phenylalanine [cytosol] + threonine [extracellular] ⇌ phenylalanine [extracellular] + threonine [cytosol]
   Genes: SLC7A5
   Evidence: PMID 14770309, 14770310

684. transport of phenylalanine and serine (cytosol to extracellular)
   Na+ [extracellular] + phenylalanine [extracellular] + serine [cytosol] → Na+ [cytosol] + phenylalanine [cytosol] + serine [extracellular]
   Evidence: PMID 14770309, 14770310

685. transport of phenylalanine and serine (cytosol to extracellular)
   Na+ [extracellular] + phenylalanine [cytosol] + serine [extracellular] → Na+ [cytosol] + phenylalanine [extracellular] + serine [cytosol]
   Genes: SLC7A5
   Evidence: PMID 14770309, 14770310

686. transport of phenylalanine and tryptophan (cytosol to extracellular)
   Na+ [extracellular] + phenylalanine [extracellular] + tryptophan [cytosol] → Na+ [cytosol] + phenylalanine [cytosol] + tryptophan [extracellular]
   Genes: SLC7A6
   Evidence: PMID 14770309, 14770310

687. transport of phenylalanine and tryptophan (cytosol to extracellular)
   Na+ [extracellular] + phenylalanine [cytosol] + tryptophan [extracellular] → Na+ [cytosol] + phenylalanine [extracellular] + tryptophan [cytosol]
   Genes: SLC7A5
   Evidence: PMID 14770309, 14770310

688. transport of phenylalanine and tyrosine (cytosol to extracellular)
   Na+ [extracellular] + phenylalanine [extracellular] + tyrosine [cytosol] → Na+ [cytosol] + phenylalanine [cytosol] + tyrosine [extracellular]
   Genes: SLC7A6
   Evidence: PMID 14770309, 14770310

689. transport of phenylalanine and tyrosine (cytosol to extracellular)
   Na+ [extracellular] + phenylalanine [cytosol] + tyrosine [extracellular] → Na+ [cytosol] + phenylalanine [extracellular] + tyrosine [cytosol]
   Evidence: PMID 14770309, 14770310

690. transport of phenylalanine and proline (cytosol to extracellular)
   Na+ [extracellular] + phenylalanine [extracellular] + proline [cytosol] → Na+ [cytosol] + phenylalanine [cytosol] + proline [extracellular]
   Evidence: PMID 14770309, 14770310

691. transport of phenylalanine and threonine (cytosol to extracellular)
   Na+ [extracellular] + phenylalanine [cytosol] + threonine [extracellular] → Na+ [cytosol] + phenylalanine [extracellular] + threonine [cytosol]
   Genes: SLC7A6
   Evidence: PMID 14770309, 14770310

692. transport of phenylalanine and valine (cytosol to extracellular)
   Na+ [extracellular] + phenylalanine [extracellular] + valine [cytosol] → Na+ [cytosol] + phenylalanine [cytosol] + valine [extracellular]
   Evidence: PMID 14770309, 14770310

693. transport of lysine and phenylalanine (cytosol to extracellular)
   lysine [extracellular] + phenylalanine [cytosol] → lysine [cytosol] + phenylalanine [extracellular]
   Genes: SLC7A9 and SLC7A6 and SLC3A1
   Evidence: PMID 14770309, 14770310

694. transport of lysine and serine (cytosol to extracellular)
   lysine [cytosol] + Na+ [extracellular] + serine [extracellular] → lysine [extracellular] + Na+ [cytosol] + serine [cytosol]
   Genes: SLC7A6 or SLC3A1 or SLC7A7
   Evidence: PMID 14770309, 14770310

695. transport of lysine and serine (cytosol to extracellular)
   lysine [extracellular] + serine [cytosol] → lysine [cytosol] + serine [extracellular]
   Genes: SLC7A9 and SLC7A6 and SLC3A1
   Evidence: PMID 14770309, 14770310

696. transport of lysine and methionine (cytosol to extracellular)
   lysine [cytosol] + methionine [extracellular] + Na+ [extracellular] → lysine [extracellular] + methionine [cytosol] + Na+ [cytosol]
   Genes: SLC7A6
   Evidence: PMID 14770309, 14770310

697. transport of lysine and methionine (cytosol to extracellular)
   lysine [extracellular] + methionine [cytosol] → lysine [cytosol] + methionine [extracellular]
   Genes: SLC7A9 and SLC7A6 and SLC3A1
   Evidence: PMID 14770309, 14770310

698. transport of lysine and tryptophan (cytosol to extracellular)
   lysine [cytosol] + Na+ [extracellular] + tryptophan [extracellular] → lysine [extracellular] + Na+ [cytosol] + tryptophan [cytosol]
   Genes: SLC7A6
   Evidence: PMID 14770309, 14770310

699. transport of lysine and tryptophan (cytosol to extracellular)
   lysine [extracellular] + tryptophan [cytosol] → lysine [cytosol] + tryptophan [extracellular]
   Genes: SLC7A9 and SLC7A6 and SLC3A1
   Evidence: PMID 14770309, 14770310

700. transport of lysine and phenylalanine (cytosol to extracellular)
   lysine [cytosol] + Na+ [extracellular] + phenylalanine [extracellular] → lysine [extracellular] + Na+ [cytosol] + phenylalanine [cytosol]
   Genes: SLC7A6
   Evidence: PMID 14770309, 14770310

701. transport of lysine and tyrosine (cytosol to extracellular)
   lysine [extracellular] + tyrosine [cytosol] → lysine [cytosol] + tyrosine [extracellular]
   Genes: SLC7A9 and SLC7A6 and SLC3A1
   Evidence: PMID 14770309, 14770310

702. transport of lysine and tyrosine (cytosol to extracellular)
   lysine [cytosol] + Na+ [extracellular] + tyrosine [extracellular] → lysine [extracellular] + Na+ [cytosol] + tyrosine [cytosol]
   Genes: SLC7A6
   Evidence: PMID 14770309, 14770310

703. transport of lysine and proline (cytosol to extracellular)
   lysine [extracellular] + proline [cytosol] → lysine [cytosol] + proline [extracellular]
   Genes: SLC7A9 and SLC7A6 and SLC3A1
   Evidence: PMID 14770309, 14770310

704. transport of lysine and proline (cytosol to extracellular)
   lysine [cytosol] + Na+ [extracellular] + proline [extracellular] → lysine [extracellular] + Na+ [cytosol] + proline [cytosol]
   Genes: SLC7A6
   Evidence: PMID 14770309, 14770310

705. transport of lysine and valine (cytosol to extracellular)
   lysine [extracellular] + valine [cytosol] → lysine [cytosol] + valine [extracellular]
   Genes: SLC7A9 and SLC7A6 and SLC3A1
   Evidence: PMID 14770309, 14770310

706. transport of lysine and valine (cytosol to extracellular)
   lysine [cytosol] + Na+ [extracellular] + valine [extracellular] → lysine [extracellular] + Na+ [cytosol] + valine [cytosol]
   Genes: SLC7A6
   Evidence: PMID 14770309, 14770310

707. transport of lysine and threonine (cytosol to extracellular)
   lysine [extracellular] + threonine [cytosol] → lysine [cytosol] + threonine [extracellular]
   Genes: SLC7A9 and SLC7A6 and SLC3A1
   Evidence: PMID 14770309, 14770310

708. transport of lysine and threonine (cytosol to extracellular)
   lysine [cytosol] + Na+ [extracellular] + threonine [extracellular] → lysine [extracellular] + Na+ [cytosol] + threonine [cytosol]
   Genes: SLC7A6
   Evidence: PMID 14770309, 14770310

709. transport of homoserine and lysine (cytosol to extracellular)
   homoserine [cytosol] + lysine [extracellular] → homoserine [extracellular] + lysine [cytosol]
   Genes: SLC7A9 and SLC7A6 and SLC3A1
   Evidence: PMID 14770309, 14770310

710. transport of lysine and ornithine (cytosol to mitochondria)
   H+ [inner mitochondria] + lysine [cytosol] + ornithine [mitochondria] → H+ [mitochondria] + lysine [mitochondria] + ornithine [cytosol]
   Genes: SLC25A15 or SLC25A2
   Evidence: PMID 14598172

711. transport of lysine and ornithine (cytosol to mitochondria)
   H+ [inner mitochondria] + lysine [mitochondria] + ornithine [cytosol] → H+ [mitochondria] + lysine [cytosol] + ornithine [mitochondria]
   Genes: SLC25A15 or SLC25A2
   Evidence: PMID 14598172

712. transport of histidine and lysine (cytosol to mitochondria)
   H+ [inner mitochondria] + histidine [mitochondria] + lysine [cytosol] → H+ [mitochondria] + histidine [cytosol] + lysine [mitochondria]
   Genes: SLC25A2
   Evidence: PMID 14598172

713. transport of histidine and lysine (cytosol to mitochondria)
   H+ [cytosol] + histidine [cytosol] + lysine [mitochondria] → H+ [mitochondria] + histidine [mitochondria] + lysine [cytosol]
   Genes: SLC25A2
   Evidence: PMID 14598172

714. transport of histidine and ornithine (cytosol to mitochondria)
   H+ [inner mitochondria] + histidine [mitochondria] + ornithine [cytosol] → H+ [mitochondria] + histidine [cytosol] + ornithine [mitochondria]
   Genes: SLC25A2
   Evidence: PMID 14598172

715. transport of histidine and ornithine (cytosol to mitochondria)
   H+ [cytosol] + histidine [cytosol] + ornithine [mitochondria] → H+ [mitochondria] + histidine [mitochondria] + ornithine [cytosol]
   Genes: SLC25A15 or SLC25A2
   Evidence: PMID 14598172

716. transport of histidine (cytosol to mitochondria)
   H+ [inner mitochondria] + histidine [mitochondria] → H+ [mitochondria] + histidine [cytosol]
   Genes: SLC25A2
   Evidence: PMID 14598172, 8132483

717. transport of histidine (cytosol to mitochondria)
   H+ [inner mitochondria] + histidine [cytosol] → H+ [mitochondria] + histidine [mitochondria]
   Genes: SLC25A2

718. transport of ornithine and tryptophan (cytosol to extracellular)
   Na+ [extracellular] + ornithine [cytosol] + tryptophan [extracellular] → Na+ [cytosol] + ornithine [extracellular] + tryptophan [cytosol]
   Genes: SLC7A6
   Evidence: PMID 14770309, 14770310

719. transport of methionine and ornithine (cytosol to extracellular)
   methionine [cytosol] + ornithine [extracellular] → methionine [extracellular] + ornithine [cytosol]
   Genes: SLC7A9 and SLC7A6 and SLC3A1
   Evidence: PMID 14770309, 14770310

720. transport of methionine and proline (cytosol to extracellular)
   methionine [extracellular] + Na+ [extracellular] + proline [cytosol] → methionine [cytosol] + Na+ [cytosol] + proline [extracellular]
   Genes: SLC7A5
   Evidence: PMID 14770309, 14770310

721. transport of proline (cytosol to extracellular)
   Na+ [extracellular] + proline [extracellular] → Na+ [cytosol] + proline [cytosol]
   Genes: SLC6A7 or SLC6A15 or SLC38A1 or SLC38A2 or SLC38A4 or SLC6A20
   Evidence: PMID 12845534, 10823827, 11452978, 15632147

722. Transport of L-Proline via Proton Symport, Reversible, Lysosomal, EC 1.14.11.2
   H+ [lysosome] + proline [lysosome] ⇌ H+ [cytosol] + proline [cytosol]
   Genes: SLC36A1
   Evidence: PMID 11390972, 11959859

723. Transport of L-Proline, Mitochondrial, EC 1.5.5.2
   proline [cytosol] → proline [mitochondria]

724. transport of proline (cytosol to mitochondria)
   H+ [inner mitochondria] + proline [mitochondria] → H+ [mitochondria] + proline [cytosol]

725. transport of glutamate and proline (cytosol to mitochondria)
   glutamate [mitochondria] + proline [cytosol] → glutamate [cytosol] + proline [mitochondria]
   Evidence: PMID 11004451, 8898903

726. transport of aspartate and glutamate (cytosol to mitochondria)
   aspartate [mitochondria] + glutamate [cytosol] + H+ [inner mitochondria] → aspartate [cytosol] + glutamate [mitochondria] + H+ [mitochondria]
   Genes: SLC25A13 or SLC25A12
   Evidence: PMID 14598172, 18406340

727. transport of 3-sulfinoalanine and aspartate (cytosol to mitochondria)
   3-sulfinoalanine [cytosol] + aspartate [mitochondria] ⇌ 3-sulfinoalanine [mitochondria] + aspartate [cytosol]
   Genes: SLC25A13 or SLC25A12

728. transport of 3-sulfinoalanine and glutamate (cytosol to mitochondria)
   3-sulfinoalanine [mitochondria] + glutamate [cytosol] + H+ [inner mitochondria] → 3-sulfinoalanine [cytosol] + glutamate [mitochondria] + H+ [mitochondria]
   Genes: SLC25A13 or SLC25A12

729. transport of aspartate (cytosol to extracellular)
   aspartate [cytosol] → aspartate [extracellular]

730. transport of aspartate (cytosol to extracellular)
   aspartate [extracellular] + Na+ [extracellular] → aspartate [cytosol] + Na+ [cytosol]
   Genes: SLC1A3 or SLC1A6 or SLC1A1 or SLC1A2
   Evidence: PMID 10823827

731. transport of aspartate (cytosol to extracellular)
   aspartate [extracellular] + H+ [extracellular] + K+ [cytosol] + 3 Na+ [extracellular] → aspartate [cytosol] + H+ [cytosol] + K+ [extracellular] + 3 Na+ [cytosol]
   Genes: SLC1A3 or SLC1A6 or SLC1A1 or SLC1A2 or SLC1A7
   Evidence: PMID 14530974

732. Aspartate Intake by System Asct-1 Transporter
   aspartate [extracellular] + Na+ [extracellular] + proline [cytosol] → aspartate [cytosol] + Na+ [cytosol] + proline [extracellular]
   Evidence: PMID 14502423, 11824937
   Note: ISBN:9780121533502 chapter 10, pages 389-391

733. transport of proline and serine (cytosol to extracellular)
   proline [cytosol] + serine [extracellular] ⇌ proline [extracellular] + serine [cytosol]
   Genes: SLC7A5
   Evidence: PMID 14770309, 14770310

734. transport of proline and tryptophan (cytosol to extracellular)
   proline [cytosol] + tryptophan [extracellular] ⇌ proline [extracellular] + tryptophan [cytosol]
   Genes: SLC7A5 or ABCA1
   Evidence: PMID 14770309, 14770310

735. transport of proline and tyrosine (cytosol to extracellular)
   proline [cytosol] + tyrosine [extracellular] ⇌ proline [extracellular] + tyrosine [cytosol]
   Genes: SLC7A5
   Evidence: PMID 14770309, 14770310

736. transport of proline and valine (cytosol to extracellular)
   proline [cytosol] + valine [extracellular] ⇌ proline [extracellular] + valine [cytosol]
   Genes: SLC7A5
   Evidence: PMID 14770309, 14770310

737. transport of proline and threonine (cytosol to extracellular)
   proline [cytosol] + threonine [extracellular] ⇌ proline [extracellular] + threonine [cytosol]
   Evidence: PMID 14770309, 14770310

738. transport of proline and serine (cytosol to extracellular)
   Na+ [extracellular] + proline [extracellular] + serine [cytosol] → Na+ [cytosol] + proline [cytosol] + serine [extracellular]
   Evidence: PMID 14770309, 14770310

739. transport of proline (cytosol to extracellular)
   proline [cytosol] → proline [extracellular]
   Genes: SLC7A8 or SLC36A1 or SLC43A1 or SLC7A7
   Evidence: PMID 12930836, 16288981, 911815, 10049700, 10574970, 11389679, 11557028, 11564694, 12824232, 14574404

740. transport of proline and tryptophan (cytosol to extracellular)
   Na+ [extracellular] + proline [extracellular] + tryptophan [cytosol] → Na+ [cytosol] + proline [cytosol] + tryptophan [extracellular]
   Evidence: PMID 14770309, 14770310

741. transport of proline (cytosol to mitochondria)
   H+ [inner mitochondria] + proline [cytosol] → H+ [mitochondria] + proline [mitochondria]
   Evidence: PMID 11004451

742. transport of proline and serine (cytosol to extracellular)
   Na+ [extracellular] + proline [cytosol] + serine [extracellular] → Na+ [cytosol] + proline [extracellular] + serine [cytosol]
   Genes: SLC7A5
   Evidence: PMID 14770309, 14770310

743. transport of proline and valine (cytosol to extracellular)
   Na+ [extracellular] + proline [extracellular] + valine [cytosol] → Na+ [cytosol] + proline [cytosol] + valine [extracellular]
   Evidence: PMID 14770309, 14770310

744. transport of proline and tryptophan (cytosol to extracellular)
   Na+ [extracellular] + proline [cytosol] + tryptophan [extracellular] → Na+ [cytosol] + proline [extracellular] + tryptophan [cytosol]
   Genes: SLC7A5
   Evidence: PMID 14770309, 14770310

745. transport of proline and threonine (cytosol to extracellular)
   Na+ [extracellular] + proline [extracellular] + threonine [cytosol] → Na+ [cytosol] + proline [cytosol] + threonine [extracellular]
   Evidence: PMID 14770309, 14770310

746. transport of proline and tyrosine (cytosol to extracellular)
   Na+ [extracellular] + proline [cytosol] + tyrosine [extracellular] → Na+ [cytosol] + proline [extracellular] + tyrosine [cytosol]
   Evidence: PMID 14770309, 14770310

747. transport of homoserine and proline (cytosol to extracellular)
   homoserine [cytosol] + Na+ [extracellular] + proline [extracellular] → homoserine [extracellular] + Na+ [cytosol] + proline [cytosol]
   Evidence: PMID 14770309, 14770310

748. transport of proline and valine (cytosol to extracellular)
   Na+ [extracellular] + proline [cytosol] + valine [extracellular] → Na+ [cytosol] + proline [extracellular] + valine [cytosol]
   Evidence: PMID 14770309, 14770310

749. transport of ornithine and proline (cytosol to extracellular)
   Na+ [extracellular] + ornithine [cytosol] + proline [extracellular] → Na+ [cytosol] + ornithine [extracellular] + proline [cytosol]
   Genes: SLC7A6
   Evidence: PMID 14770309, 14770310

750. transport of ornithine and tryptophan (cytosol to extracellular)
   ornithine [extracellular] + tryptophan [cytosol] → ornithine [cytosol] + tryptophan [extracellular]
   Genes: SLC7A9 and SLC7A6 and SLC3A1
   Evidence: PMID 14770309, 14770310